SRR9205746.asm1 (Gibbons-Lab/2021_microbiome_course_data): Pyruvate metabolism
Organism: an organism or community that the file does not name
18 reactions and 27 genes.
The model file names no subsystems; reactions are grouped by the subsystem or pathway that their identifiers have in BiGG, VMH, KEGG or MetaCyc, so a group may be only a fragment of its pathway.

1. AADb
   Acetate + ATP <=> Acetyl-adenylate + Diphosphate  (cytosol)
   Genes: k141_301_122 or k141_90_2

2. AADa
   Acetyl-adenylate + Coenzyme A <=> Acetyl-CoA + AMP  (cytosol)
   Genes: k141_301_122 or k141_90_2

3. Acetaldehyde dehydrogenase (acetylating), EC 1.2.1.10
   Acetaldehyde + Coenzyme A + Nicotinamide adenine dinucleotide <=> Acetyl-CoA + H+ + Nicotinamide adenine dinucleotide - reduced  (cytosol)
   Genes: k141_93_3

4. Phosphotransacetylase, EC 2.3.1.8
   Acetyl-CoA + Phosphate <=> Acetyl phosphate + Coenzyme A  (cytosol)
   Genes: k141_165_161 or k141_301_157

5. Acetate kinase, EC 2.7.2.1, 2.7.2.15
   Acetate + ATP <=> Acetyl phosphate + ADP  (cytosol)
   Genes: k141_246_54 or k141_301_156

6. Succinyl-CoA:acetate CoA transferase, EC 2.8.3.18
   Acetate + Succinyl-CoA <=> Acetyl-CoA + Succinate  (cytosol)
   Genes: k141_102_7

7. 2-alpha-Hydroxyethylthiamine diphosphate lipoamide
   Hydroxy ethyl Thiamin diphosphate + Lipoamide <=> S-Acetyldihydrolipoamide + Thiamine diphosphate  (cytosol)
   Genes: k141_216_69

8. Acetyl-CoA synthetase, EC 6.2.1.1
   Acetate + ATP + Coenzyme A => Acetyl-CoA + AMP + Diphosphate  (cytosol)
   Genes: k141_301_122 or k141_90_2

9. Alcohol dehydrogenase (L-lactaldehyde), EC 1.1.1.21, 1.1.1.6, 1.1.1.78
   L-Lactaldehyde + Nicotinamide adenine dinucleotide <=> H+ + Methylglyoxal + Nicotinamide adenine dinucleotide - reduced  (cytosol)
   Genes: k141_15_11 or k141_223_44

10. Aldose reductase (acetol)
   Acetol cytosol + H+ + Nicotinamide adenine dinucleotide phosphate - reduced => (S)-Propane-1,2-diol + Nicotinamide adenine dinucleotide phosphate  (cytosol)
   Genes: k141_156_2 or k141_210_21 or k141_223_60

11. D-lactate dehydrogenase, EC 1.1.1.28
   D-Lactate + Nicotinamide adenine dinucleotide <=> H+ + Nicotinamide adenine dinucleotide - reduced + Pyruvate  (cytosol)
   Genes: k141_185_64

12. Pyruvate formate lyase, EC 2.3.1.54
   Coenzyme A + Pyruvate => Acetyl-CoA + Formate  (cytosol)
   Genes: k141_160_49 or k141_160_50 or k141_90_98 or (k141_160_49 and k141_160_50) or (k141_90_98 and k141_90_99)

13. Pyruvate flavodoxin oxidoreductase, EC 1.2.7.-, 1.2.7.1
   Coenzyme A + Flavodoxin (oxidized) - obsolete + H+ + Pyruvate => Acetyl-CoA + CO2 + Flavodoxin (reduced) - obsolete  (cytosol)
   Genes: (k141_195_62 and k141_253_122) or (k141_216_70 and k141_253_122)

14. Sodium transport out via ABC system, EC 3.6.3.15, 3.6.3.7
   ATP [cytosol] + H2O [cytosol] + Sodium [cytosol] => ADP [cytosol] + H+ [cytosol] + Sodium [extracellular space] + Phosphate [cytosol]
   Genes: k141_195_104 or (k141_195_3 and k141_195_4)

15. Oxaloacetate decarboxylase, EC 1.1.1.38, 1.1.1.40, 4.1.1.3
   H+ + Oxaloacetate => CO2 + Pyruvate  (cytosol)
   Genes: k141_165_161 or k141_253_85

16. Oxaloacetate decarboxylase sodium pump
   H+ [cytosol] + 2 Sodium [cytosol] + Oxaloacetate [cytosol] => CO2 [cytosol] + 2 Sodium [periplasm] + Pyruvate [cytosol]
   Genes: k141_165_228 and k141_253_85

17. Alcohol dehydrogenase  reverse rxn  acetaldehyde   ethanol, EC 1.1.1.1, 1.1.1.71
   Acetaldehyde + H+ + Nicotinamide adenine dinucleotide - reduced <=> Ethanol + Nicotinamide adenine dinucleotide  (cytosol)
   Genes: k141_93_3

18. Alcohol dehydrogenase (ethanol), EC 1.1.1.1, 1.1.1.71
   Ethanol + Nicotinamide adenine dinucleotide <=> Acetaldehyde + H+ + Nicotinamide adenine dinucleotide - reduced  (cytosol)
   Genes: k141_15_11 or k141_93_3